Cardiolipin Biosynthesis CL(a-13:0/i-24:0/i-17:0/i-17:0) (SMP0049008, PW049916)

Organism: Homo sapiens
Category: Disease

Description:
Cardiolipin (CL) is an important component of the inner mitochondrial membrane where it constitutes about 20% of the total lipid composition. It is essential for the optimal function of numerous enzymes that are involved in mitochondrial energy metabolism. (Wikipedia) Cardiolipin biosynthesis occurs mainly in the mitochondria, but there also exists an alternative synthesis route for CDP-diacylglycerol that takes place in the endoplasmic reticulum. This second route may supplement this pathway. All membrane-localized enzymes are coloured dark green in the image. First, dihydroxyacetone phosphate (or glycerone phosphate) from glycolysis is used by the cytosolic enzyme glycerol-3-phosphate dehydrogenase [NAD(+)] to synthesize sn-glycerol 3-phosphate. Second, the mitochondrial outer membrane enzyme glycerol-3-phosphate acyltransferase esterifies an acyl-group to the sn-1 position of sn-glycerol 3-phosphate to form 1-acyl-sn-glycerol 3-phosphate (lysophosphatidic acid or LPA). Third, the enzyme 1-acyl-sn-glycerol-3-phosphate acyltransferase converts LPA into phosphatidic acid (PA or 1,2-diacyl-sn-glycerol 3-phosphate) by esterifying an acyl-group to the sn-2 position of the glycerol backbone. PA is then transferred to the inner mitochondrial membrane to continue cardiolipin synthesis. Fourth, magnesium-dependent phosphatidate cytidylyltransferase catalyzes the conversion of PA into CDP-diacylglycerol. Fifth, CDP-diacylglycerol--glycerol-3-phosphate 3-phosphatidyltransferase synthesizes phosphatidylglycerophosphate (PGP). Sixth, phosphatidylglycerophosphatase and protein-tyrosine phosphatase dephosphorylates PGP to form phosphatidylglycerol (PG). Last, cardiolipin synthase catalyzes the synthesis of cardiolipin by transferring a phosphatidyl group from a second CDP-diacylglycerol to PG. It requires a divalent metal cation cofactor. Newly synthesized cardiolipins undergo remodeling, a process carried out by the enzyme tafazzin. A mutated tafazzin gene disrupts this post-synthetic remodeling and causes Barth syndrome (BTHS), an X-linked human disease (PMID: 16973164). BTHS patients seem to lack acyl specificity and consequently, many potential cardiolipin species can exist (PMID: 16226238).

Proteins:
Phosphatidate cytidylyltransferase 2 (CDS2, O95674); Cardiolipin synthase (CRLS1, Q9UJA2); CDP-diacylglycerol--glycerol-3-phosphate 3-phosphatidyltransferase, mitochondrial (PGS1, Q32NB8); Glycerol-3-phosphate acyltransferase 1, mitochondrial (GPAM, Q9HCL2); Glycerol-3-phosphate dehydrogenase [NAD(+)], cytoplasmic (GPD1, P21695); Phosphatidylglycerophosphatase and protein-tyrosine phosphatase 1 (PTPMT1, Q8WUK0); 1-acyl-sn-glycerol-3-phosphate acyltransferase epsilon (AGPAT5, Q9NUQ2)

Metabolites:
Anteisotridecanoyl-CoA; CDP-DG(a-13:0/i-24:0); CDP-DG(i-17:0/i-17:0); CL(a-13:0/i-24:0/i-17:0/i-17:0); Coenzyme A; Cytidine monophosphate; Cytidine triphosphate; Dihydroxyacetone phosphate; Glycerol 3-phosphate; Hydrogen Ion; Isotetracosanoyl-CoA; LPA(a-13:0/0:0); NAD; NADH; PA(a-13:0/i-24:0); PG(a-13:0/i-24:0); PGP(a-13:0/i-24:0); Phosphate; Pyrophosphate; Water

Reactions:
1. NADH + Dihydroxyacetone phosphate + Hydrogen Ion => NAD + Glycerol 3-phosphate; catalyst: Glycerol-3-phosphate dehydrogenase [NAD(+)], cytoplasmic (GPD1)
2. Anteisotridecanoyl-CoA + Glycerol 3-phosphate => Coenzyme A + LPA(a-13:0/0:0); catalyst: Glycerol-3-phosphate acyltransferase 1, mitochondrial (GPAM)
3. Isotetracosanoyl-CoA + LPA(a-13:0/0:0) => Coenzyme A + PA(a-13:0/i-24:0); catalyst: 1-acyl-sn-glycerol-3-phosphate acyltransferase epsilon (AGPAT5)
4. PA(a-13:0/i-24:0) + Cytidine triphosphate => CDP-DG(a-13:0/i-24:0) + Pyrophosphate; catalyst: Phosphatidate cytidylyltransferase 2 (CDS2); EC 2.7.7.41
5. CDP-DG(a-13:0/i-24:0) + Glycerol 3-phosphate => Cytidine monophosphate + PGP(a-13:0/i-24:0); catalyst: CDP-diacylglycerol--glycerol-3-phosphate 3-phosphatidyltransferase, mitochondrial (PGS1); EC 2.7.8.5
6. Water + PGP(a-13:0/i-24:0) => PG(a-13:0/i-24:0) + Phosphate; catalyst: Phosphatidylglycerophosphatase and protein-tyrosine phosphatase 1 (PTPMT1)
7. CDP-DG(i-17:0/i-17:0) + PG(a-13:0/i-24:0) => Cytidine monophosphate + CL(a-13:0/i-24:0/i-17:0/i-17:0); catalyst: Cardiolipin synthase (CRLS1)

Linked pathways:
Glycolysis via Dihydroxyacetone phosphate

References:
PMID 16678169, PMID 21173190, PMID 22409430, PMID 18238778, PMID 16460752, PMID 24549054, PMID 7772607, PMID 14702039, PMID 17974005